ROS detoxification in Escherichia coli O111 H8 str CVM9570
Subsystem of AGORA2 Escherichia coli O111 H8 str CVM9570, a genome-scale metabolic model of Escherichia coli O111 H8 str CVM9570, version 2.01. It holds 3 reactions and 7 genes.

1. Superoxide Dismutase (SPODM), EC 1.15.1.1
   2 H+ + 2 superoxide => Hydrogen peroxide + O2  (cytosol)
   Genes: BD98_RS11720 or BD98_RS09710 or (BD98_RS09660 or BD98_RS12430)

2. hydrogen peroxide reductase (thioredoxin) (THIORDXi), EC 1.11.1.7
   Hydrogen peroxide + Reduced thioredoxin => 2 H2O + Oxidized thioredoxin  (cytosol)
   Genes: BD98_RS11290

3. Hydrogen-Peroxide:Hydrogen-Peroxide Oxidoreductase Ec:1.11.1.6 (r0010)
   2 Hydrogen peroxide => 2 H2O + O2  (cytosol)
   Genes: BD98_RS17770 or BD98_RS29775